EMBL GEMs Neofamilia massiliensis SIT13: genome-scale metabolic model of Neofamilia massiliensis SIT13
Built automatically with CarveMe from the RefSeq genome (Machado et al. 2018, PMID 30192979).

The model has 853 reactions, 680 metabolites and 343 genes. Metabolites by compartment: cytosol 479, extracellular space 103, periplasm 98.
The model file names no subsystems; reactions are grouped by the subsystem or pathway that their identifiers have in BiGG, VMH, KEGG or MetaCyc, so a group may be only a fragment of its pathway.

Subsystems (reactions, genes):
- Exchange and demand reactions: 105, 0
- Cofactor and Prosthetic Group Biosynthesis: 85, 56
- Nucleotide Salvage Pathway: 78, 30
- Transport, Inner Membrane: 68, 22
- Glycerophospholipid metabolism: 66, 7
- Transport: 62, 52
- Alternate Carbon Metabolism: 40, 27
- Transport, extracellular: 30, 10
- Inorganic Ion Transport and Metabolism: 29, 9
- Cell Envelope Biosynthesis: 23, 15
- Transport, Outer Membrane Porin: 20, 0
- Glycolysis / Gluconeogenesis: 20, 21
- Purine and Pyrimidine Biosynthesis: 18, 20
- Arginine and proline metabolism: 14, 7
- Folate Metabolism: 11, 9
- Reactions with no subsystem: 11, 9
- Nucleotides and nucleic acids: 10, 3
- Methionine Metabolism: 10, 7
- Pentose phosphate pathway: 8, 6
- Glycine and Serine Metabolism: 7, 7
- Membrane Lipid Metabolism: 7, 1
- Murein Recycling: 6, 6
- Energy Metabolism: 6, 7
- Histidine metabolism: 6, 6
- Nitrogen metabolism: 5, 5
- Threonine and Lysine Metabolism: 5, 2
- Citric Acid Cycle: 5, 8
- Pyruvate metabolism: 4, 4
- Alanine and Aspartate Metabolism: 4, 4
- Cysteine Metabolism: 4, 6
- Pyrimidine metabolism: 4, 3
- Anaplerotic Reactions: 4, 4
- NAD Metabolism: 4, 3
- Nucleotide Metabolism: 3, 3
- Butanoate metabolism: 3, 1
- Oxidative Phosphorylation: 3, 4
- Polyprenyl Metabolism: 3, 2
- Amino acids and related molecules: 3, 2
- Methylglyoxal Metabolism: 3, 3
- Valine, leucine, and isoleucine metabolism: 3, 1
- Murein Biosynthesis: 3, 3
- Glycerolipid metabolism: 2, 2
- Tryptophan metabolism: 2, 3
- Aromatic Compound degradation: 2, 0
- Wood Ljungadhl Pathway: 2, 1
- Transport, Outer Membrane: 2, 0
- Central Metabolism: 2, 1
- Tyrosine, Tryptophan, and Phenylalanine Metabolism: 2, 1
- Vitamins and Cofactor Biosynthesis: 2, 2
- Biomass and maintenance functions: 2, 3
- Amino Acid Metabolism: 2, 1
- Glycine, serine, alanine, and threonine metabolism: 2, 2
- Aminosugars metabolism: 1, 0
- Nucleotides: 1, 1
- Thiamine metabolism: 1, 1
- IMP Biosynthesis: 1, 1
- Ubiquinone Biosynthesis: 1, 0
- Sulfur metabolism: 1, 0
- ATP-driven transport: 1, 0
- Purine metabolism: 1, 0
- Carbohydrates and related molecules: 1, 0
- Galactose metabolism: 1, 1
- Glycine, serine and threonine metabolism: 1, 0
- One carbon pool by folate: 1, 1
- Membrane Metabolism: 1, 0
- Putative Transporters: 1, 0
- Glutamate metabolism: 1, 1
- Other Amino Acid Metabolism: 1, 1
- Nitrite metabolism: 1, 1
- Starch and sucrose metabolism: 1, 1
- Nicotinate and nicotinamide metabolism: 1, 1
- Nitrate Reduction Pathway: 1, 0
- Glutathione metabolism: 1, 0
- Fatty Acid Metabolism: 1, 0
- Respiration: 1, 1
- Starch metabolism: 1, 1
- Cofactor Metabolism: 1, 1
- Phosphate and sulfur: 1, 0
- Cofactor and Prosthetic Group Metabolism: 1, 2
- Aminosugar metabolism: 1, 1

Biomass reaction Biomass reaction: 0.000215957 10-Formyltetrahydrofolate + 0.497466 L-Alanine + 0.000215957 S-Adenosyl-L-methionine + 0.286451 L-Arginine + 0.233442 L-Asparagine + 0.233442 L-Aspartate + 52.4155 ATP + 0.00504062 Calcium + 0.00504062 Chloride + 0.000557809 Coenzyme A + 9.68419e-05 Co2+ + 0.129292 CTP + 0.000686609 Cu2+ + 0.0886878 L-Cysteine + 0.0253397 DATP + 0.0261638 DCTP + 0.0261638 DGTP + 0.0253397 DTTP + 0.000215957 Flavin adenine dinucleotide oxidized + 0.00650293 Fe2+ + 0.00756142 Fe3+ + 0.254849 L-Glutamine + 0.254849 L-Glutamate + 0.59329 Glycine + 0.208303 GTP + 47.0666 H2O + 0.0917461 L-Histidine + 0.281354 L-Isoleucine + 0.189029 Potassium + 0.436303 L-Leucine + 0.332324 L-Lysine + 0.148832 L-Methionine + 0.00840103 Magnesium + 0.000215957 5,10-Methylenetetrahydrofolate + 0.000669178 Mn2+ + 9.68419e-05 Menaquinol 8 + 0.00177318 Nicotinamide adenine dinucleotide + 0.000432883 Nicotinamide adenine dinucleotide phosphate + 0.179414 L-Phenylalanine + 0.214074 L-Proline + 0.000215957 Pyridoxal 5'-phosphate + 0.000215957 Riboflavin + 0.208977 L-Serine + 0.004201 Sulfate + 0.000215957 5,6,7,8-Tetrahydrofolate + 0.000215957 Thiamine diphosphate + 0.245675 L-Threonine + 0.0550478 L-Tryptophan + 0.133541 L-Tyrosine + 0.0968419 Undecaprenyl-diphospho-N-acetylmuramoyl-(N-acetylglucosamine)-L-ala-D-glu-meso-2,6-diaminopimeloyl-D-ala-D-ala + 0.139553 UTP + 0.409798 L-Valine + 0.000330231 Zinc => 52.2462 ADP + 52.2462 H+ + 52.242 Phosphate + 0.749462 Diphosphate